GCF_001424045 (apachecolab/GEM-Generation-Pipeline): Cofactor and Prosthetic Group Biosynthesis
Organism: an organism or community that the file does not name
116 reactions and 96 genes.
The model file names no subsystems; reactions are grouped by the subsystem or pathway that their identifiers have in BiGG, VMH, KEGG or MetaCyc, so a group may be only a fragment of its pathway.

1. 4-amino-4-deoxychorismate synthase (ADCS), EC 2.6.1.85
   Chorismate + L-Glutamine -> 4-amino-4-deoxychorismate + L-Glutamate  (cytosol)
   Genes: WP_062595845.1
   Rhea 11672, 11673; KEGG R01716; MetaNetX MNXR95440

2. 4-aminobenzoate synthase (ADCL), EC 4.1.3.38
   4-amino-4-deoxychorismate -> 4-Aminobenzoate + H+ + Pyruvate  (cytosol)
   Genes: WP_062595845.1
   Rhea 16201, 16202; KEGG R05553; MetaNetX MNXR95436

3. Dihydropteroate synthase (DHPS2), EC 2.5.1.15
   4-Aminobenzoate + 6-hydroxymethyl-dihydropterin pyrophosphate -> Dihydropteroate + Diphosphate  (cytosol)
   Genes: WP_062592936.1
   Rhea 19949, 19950; KEGG R03067; MetaNetX MNXR140085

4. Dihydrofolate synthase (DHFS), EC 6.3.2.12, 6.3.2.17
   ATP + Dihydropteroate + L-Glutamate -> ADP + 7,8-Dihydrofolate + H+ + Phosphate  (cytosol)
   Genes: WP_062593519.1
   Rhea 23584, 23585; KEGG R02237; MetaNetX MNXR140043

5. Dihydrofolate reductase (DHFR), EC 1.5.1.3
   7,8-Dihydrofolate + H+ + NADPH <-> NADP+ + 5,6,7,8-Tetrahydrofolate  (cytosol)
   Genes: WP_062592529.1 or WP_062592936.1 or WP_062594903.1
   Rhea 15009, 15010; KEGG R00939; MetaNetX MNXR97401

6. 1-deoxy-D-xylulose 5-phosphate synthase (DXPS), EC 2.2.1.7
   Glyceraldehyde 3-phosphate + H+ + Pyruvate -> CO2 + 1-deoxy-D-xylulose 5-phosphate  (cytosol)
   Genes: WP_062594609.1
   Rhea 12605, 12606; KEGG R05636; MetaNetX MNXR97831

7. 1-deoxy-D-xylulose reductoisomerase (DXPRIi), EC 1.1.1.267
   1-deoxy-D-xylulose 5-phosphate + H+ + NADPH -> 2-C-methyl-D-erythritol 4-phosphate + NADP+  (cytosol)
   Genes: WP_062596244.1
   Rhea 13717, 13718; KEGG R05688; MetaNetX MNXR97830

8. 2-C-methyl-D-erythritol 4-phosphate cytidylyltransferase (MEPCT), EC 2.7.7.60
   2-C-methyl-D-erythritol 4-phosphate + CTP + H+ -> 4-(cytidine 5'-diphospho)-2-C-methyl-D-erythritol + Diphosphate  (cytosol)
   Rhea 13429, 13430; KEGG R05633; MetaNetX MNXR96807

9. 4-(cytidine 5'-diphospho)-2-C-methyl-D-erythritol kinase (CDPMEK), EC 2.7.1.148
   4-(cytidine 5'-diphospho)-2-C-methyl-D-erythritol + ATP -> 2-phospho-4-(cytidine 5'-diphospho)-2-C-methyl-D-erythritol + ADP + H+  (cytosol)
   Genes: WP_082477075.1
   Rhea 18437, 18438; KEGG R05634; MetaNetX MNXR96558

10. 2-C-methyl-D-erythritol 2,4-cyclodiphosphate synthase (MECDPS), EC 4.6.1.12
   2-phospho-4-(cytidine 5'-diphospho)-2-C-methyl-D-erythritol -> 2-C-methyl-D-erythritol 2,4-cyclodiphosphate + CMP  (cytosol)
   Genes: WP_062596510.1
   Rhea 23864, 23865; KEGG R05637; MetaNetX MNXR101424

11. 2C-methyl-D-erythritol 2,4 cyclodiphosphate dehydratase (MECDPDH2)
   2-C-methyl-D-erythritol 2,4-cyclodiphosphate + NADH -> 1-hydroxy-2-methyl-2-(E)-butenyl 4-diphosphate + H2O + NAD+  (cytosol)
   Genes: WP_062596384.1
   MetaNetX MNXR101448

12. 1-hydroxy-2-methyl-2-(E)-butenyl 4-diphosphate reductase (dmpp) (DMPPS), EC 1.17.1.2
   1-hydroxy-2-methyl-2-(E)-butenyl 4-diphosphate + H+ + NADH -> Dimethylallyl diphosphate + H2O + NAD+  (cytosol)
   Genes: WP_062594635.1 or WP_062595358.1
   MetaNetX MNXR97524

13. Dimethylallyltranstransferase (DMATT), EC 2.5.1.1
   Dimethylallyl diphosphate + Isopentenyl diphosphate -> Geranyl diphosphate + Diphosphate  (cytosol)
   Genes: WP_062594585.1 or WP_062596361.1
   Rhea 22408, 22409; KEGG R01658; MetaNetX MNXR97512

14. Geranyltranstransferase (GRTT), EC 2.5.1.10
   Geranyl diphosphate + Isopentenyl diphosphate -> Farnesyl diphosphate + Diphosphate  (cytosol)
   Genes: WP_062594585.1 or WP_062596361.1
   Rhea 19361, 19362; KEGG R02003; MetaNetX MNXR99634

15. Heme O synthase (HEMEOS), EC 2.5.1.-
   Farnesyl diphosphate + H2O + Protoheme -> Heme O C49H56FeN4O5 + Diphosphate  (cytosol)
   Genes: WP_062594629.1
   Rhea 28070, 28071; KEGG R07411; MetaNetX MNXR100596

16. Octaprenyl pyrophosphate synthase (OCTDPS), EC 2.5.1.90
   Farnesyl diphosphate + 5 Isopentenyl diphosphate -> All-trans-Octaprenyl diphosphate + 5 Diphosphate  (cytosol)
   Genes: WP_062594585.1
   Rhea 27798, 27799; KEGG R09248; MetaNetX MNXR102153

17. 1,4-dihydroxy-2-naphthoate octaprenyltransferase (DHNAOT4), EC 2.5.1.74
   1,4-Dihydroxy-2-naphthoate + H+ + All-trans-Octaprenyl diphosphate -> 2-Demethylmenaquinol 8 + CO2 + Diphosphate  (cytosol)
   Rhea 30099, 30100; MetaNetX MNXR97408

18. S-adenosylmethione:2-demthylmenaquinole methyltransferase (menaquinone 8) (AMMQLT8), EC 2.1.1.163
   2-Demethylmenaquinol 8 + S-Adenosyl-L-methionine -> S-Adenosyl-L-homocysteine + H+ + Menaquinol 8  (cytosol)
   Genes: WP_062592236.1 or WP_062595620.1
   Rhea 30063, 30064; MetaNetX MNXR95819

19. Hydroxybenzoate octaprenyltransferase (HBZOPT), EC 2.5.1.39
   4-Hydroxybenzoate + All-trans-Octaprenyl diphosphate -> 3-Octaprenyl-4-hydroxybenzoate + Diphosphate  (cytosol)
   Rhea 27782, 27783; KEGG R05615; MetaNetX MNXR100566

20. Octaprenyl-hydroxybenzoate decarboxylase (OPHBDC), EC 4.1.1.98
   3-Octaprenyl-4-hydroxybenzoate + H+ -> 2-Octaprenylphenol + CO2  (cytosol)
   Rhea 27778, 27779; KEGG R04986; MetaNetX MNXR102201

21. 2-Octaprenylphenol hydroxylase (OPHHX)
   2-Octaprenylphenol + 0.5 O2 -> 2-Octaprenyl-6-hydroxyphenol  (cytosol)
   Genes: WP_062595483.1
   MetaNetX MNXR102203

22. Undecaprenyl diphosphate synthase (UDCPDPS), EC 2.5.1.31
   Farnesyl diphosphate + 8 Isopentenyl diphosphate + H+ -> 8 Diphosphate + Undecaprenyl diphosphate  (cytosol)
   Genes: WP_062592859.1
   MetaNetX MNXR105043

23. 1-hydroxy-2-methyl-2-(E)-butenyl 4-diphosphate reductase (ipdp) (IPDPS), EC 1.17.1.2
   1-hydroxy-2-methyl-2-(E)-butenyl 4-diphosphate + H+ + NADH -> H2O + Isopentenyl diphosphate + NAD+  (cytosol)
   Genes: WP_062594635.1 or WP_062595358.1
   MetaNetX MNXR100874

24. Pyridoxine 5'-phosphate synthase (PDX5PS)
   1-deoxy-D-xylulose 5-phosphate + NAD+ + O-Phospho-4-hydroxy-L-threonine -> CO2 + 2 H2O + H+ + NADH + Pyridoxine 5'-phosphate + Phosphate  (cytosol)
   Genes: WP_062592562.1 or WP_062594847.1 or (WP_062592562.1 and WP_062592597.1)
   MetaNetX MNXR102439

25. Pyridoxine 5'-phosphate oxidase (PDX5POi), EC 1.4.3.5
   O2 + Pyridoxine 5'-phosphate -> Hydrogen peroxide + Pyridoxal 5'-phosphate  (cytosol)
   Genes: WP_062594622.1
   Rhea 15149, 15150; KEGG R00278; MetaNetX MNXR102438

26. D-alanine transaminase (ALATA_D2)
   D-Alanine + Pyridoxal 5'-phosphate -> Pyridoxamine 5'-phosphate + Pyruvate  (cytosol)
   Genes: WP_062596701.1
   Rhea 28562, 28563; KEGG R01147; MetaNetX MNXR95697

27. Hypothetical enyme (HYPOE), EC 3.1.3.74
   H2O + Pyridoxamine 5'-phosphate -> Phosphate + Pyridoxamine  (cytosol)
   Rhea 25135, 25136; KEGG R02494; MetaNetX MNXR100763

28. Pyridoxamine kinase (PYDAMK), EC 2.7.1.35
   ATP + Pyridoxamine -> ADP + H+ + Pyridoxamine 5'-phosphate  (cytosol)
   Genes: WP_062593598.1
   Rhea 25104, 25105; KEGG R02493; MetaNetX MNXR103357

29. Pyridoxamine 5'-phosphate oxidase (PYAM5PO), EC 1.4.3.5
   H2O + O2 + Pyridoxamine 5'-phosphate -> Hydrogen peroxide + Ammonium + Pyridoxal 5'-phosphate  (cytosol)
   Genes: WP_062594622.1
   Rhea 15817, 15818; KEGG R00277; MetaNetX MNXR103355

30. Alanine transaminase (ALATA_L2)
   L-Alanine + Pyridoxal 5'-phosphate -> Pyridoxamine 5'-phosphate + Pyruvate  (cytosol)
   Genes: WP_062596701.1
   Rhea 30023, 30024; MetaNetX MNXR95699

31. Thiazole phosphate synthesis (THZPSN)
   ATP + L-Cysteine + 1-deoxy-D-xylulose 5-phosphate + L-Tyrosine -> 4-Hydroxy-benzyl alcohol + 4-Methyl-5-(2-phosphoethyl)-thiazole + L-Alanine + AMP + CO2 + H2O + H+ + Diphosphate  (cytosol)
   Genes: WP_062593641.1
   MetaNetX MNXR104858

32. Thiamine-phosphate diphosphorylase (TMPPP), EC 2.5.1.3
   2-Methyl-4-amino-5-hydroxymethylpyrimidine diphosphate + 4-Methyl-5-(2-phosphoethyl)-thiazole + H+ -> Diphosphate + Thiamin monophosphate  (cytosol)
   Genes: WP_062591830.1 or WP_062591832.1
   Rhea 22328, 22329; KEGG R03223; MetaNetX MNXR104908

33. Thiamine-phosphate kinase (TMPK), EC 2.7.4.16
   ATP + Thiamin monophosphate -> ADP + Thiamine diphosphate  (cytosol)
   Rhea 15913, 15914; KEGG R00617; MetaNetX MNXR104907

34. Thiamin pyrophosphatase (TDP), EC 3.6.1.-, 3.6.1.15
   H2O + Thiamine diphosphate -> H+ + Phosphate + Thiamin monophosphate  (cytosol)
   Genes: WP_062595285.1
   Rhea 27998, 27999; KEGG R00615; MetaNetX MNXR104756

35. Gamma-glutamylcysteine synthetase (GLUCYS), EC 6.3.2.2
   ATP + L-Cysteine + L-Glutamate -> ADP + Gamma-L-Glutamyl-L-cysteine + H+ + Phosphate  (cytosol)
   Genes: WP_062594528.1
   Rhea 13285, 13286; KEGG R00894; MetaNetX MNXR100074

36. Glutathione synthetase (GTHS), EC 6.3.2.3
   ATP + Gamma-L-Glutamyl-L-cysteine + Glycine -> ADP + Reduced glutathione + H+ + Phosphate  (cytosol)
   Genes: WP_062595461.1
   Rhea 13557, 13558; KEGG R00497; MetaNetX MNXR100450

37. Formaldehyde glutathione ligase (spontaneous) (FALGTHLs), EC 4.4.1.22
   Formaldehyde + Reduced glutathione <-> Hydroxymethylglutathione  (cytosol)
   Genes: none (spontaneous)
   Rhea 22488, 22489; KEGG R06982; MetaNetX MNXR99239

38. Formaldehyde dehydrogenase (FALDH2), EC 1.1.1.284
   Hydroxymethylglutathione + NAD+ <-> S-Formylglutathione + H+ + NADH  (cytosol)
   Genes: WP_062596559.1
   Rhea 19985, 19986; KEGG R06983; MetaNetX MNXR99237

39. S-Formylglutathione hydralase (SFGTHi), EC 3.1.2.12
   S-Formylglutathione + H2O -> Formate + Reduced glutathione + H+  (cytosol)
   Genes: WP_062596562.1
   Rhea 14961, 14962; KEGG R00527; MetaNetX MNXR104357

40. Glutathione oxidoreductase (GTHOr), EC 1.8.1.7
   Oxidized glutathione + H+ + NADPH <-> 2 Reduced glutathione + NADP+  (cytosol)
   Genes: WP_062592880.1 or WP_062595645.1
   Rhea 11740, 11741; KEGG R00115; MetaNetX MNXR100098

41. Glutamyl-tRNA synthetase (GLUTRS), EC 6.1.1.17, 6.1.1.24
   ATP + L-Glutamate + TRNA (Glu) -> AMP + L-Glutamyl-tRNA(Glu) + Diphosphate  (cytosol)
   Genes: WP_062595918.1 or WP_082477299.1
   KEGG R05578; MetaNetX MNXR100295

42. Glutamyl-tRNA reductase (GLUTRR), EC 1.2.1.70
   L-Glutamyl-tRNA(Glu) + H+ + NADPH -> L-Glutamate 1-semialdehyde + NADP+ + TRNA (Glu)  (cytosol)
   KEGG R04109; MetaNetX MNXR100294

43. GSEALD
   L-Glutamate 1-semialdehyde + H2O + NADP+ -> L-Glutamate + 2 H+ + NADPH  (cytosol)

44. O-Phospho-4-hydroxy-L-threonine:2-oxoglutarate aminotransferase (OHPBAT), EC 2.6.1.52
   L-Glutamate + 2-Oxo-3-hydroxy-4-phosphobutanoate <-> 2-Oxoglutarate + O-Phospho-4-hydroxy-L-threonine  (cytosol)
   Rhea 16573, 16574; KEGG R05085; MetaNetX MNXR102169

45. 4-Hydroxy-L-threonine synthase (4HTHRS), EC 4.2.3.1
   H2O + O-Phospho-4-hydroxy-L-threonine -> 4-Hydroxy-L-threonine + Phosphate  (cytosol)
   Genes: WP_062594642.1
   Rhea 30659, 30660; KEGG R05086; MetaNetX MNXR95024

46. 4-Hydroxy-L-threonine kinase (4HTHRK), EC 2.7.1
   4-Hydroxy-L-threonine + ATP -> ADP + H+ + O-Phospho-4-hydroxy-L-threonine  (cytosol)
   Rhea 28787, 28788; MetaNetX MNXR95023

47. Adenosyl cobinamide kinase (ADOCBIK), EC 2.7.1.156
   Adenosyl cobinamide + ATP -> Adenosyl cobinamide phosphate + ADP + H+  (cytosol)
   Genes: WP_062592697.1
   KEGG R05221; MetaNetX MNXR95465

48. S-adenosylmethione:2-demethylmenaquinone methyltransferase (AMMQT8_2)
   2-Demethylmenaquinone 8 + S-Adenosyl-L-methionine -> S-Adenosyl-L-homocysteine + H+ + Menaquinone 8  (cytosol)
   Genes: WP_062592428.1 or WP_062595620.1
   MetaNetX MNXR95823

49. L-aspartate oxidase (ASPO4)
   L-Aspartate + Menaquinone 8 -> H+ + Iminoaspartate + Menaquinol 8  (cytosol)
   Genes: WP_062594956.1
   Rhea 29191, 29192; MetaNetX MNXR96092

50. Quinolinate synthase (QULNS), EC 2.5.1.72
   Dihydroxyacetone phosphate + Iminoaspartate -> 2 H2O + Phosphate + Quinolinate  (cytosol)
   Genes: WP_062594802.1
   Rhea 25888, 25889; KEGG R04292; MetaNetX MNXR103400

51. Nicotinate-nucleotide diphosphorylase (carboxylating) (NNDPR), EC 2.4.2.19
   2 H+ + 5-Phospho-alpha-D-ribose 1-diphosphate + Quinolinate -> CO2 + Nicotinate D-ribonucleotide + Diphosphate  (cytosol)
   Genes: WP_062594803.1
   Rhea 12733, 12734; KEGG R03348; MetaNetX MNXR101980

52. L-aspartate oxidase (ASPO3)
   L-Aspartate + Ubiquinone-8 -> H+ + Iminoaspartate + Ubiquinol-8  (cytosol)
   Genes: WP_062594956.1
   Rhea 28683, 28684; MetaNetX MNXR96091

53. L-aspartate oxidase (ASPO5), EC 1.5.99
   L-Aspartate + Fumarate -> H+ + Iminoaspartate + Succinate  (cytosol)
   Genes: WP_062594956.1
   Rhea 30043, 30044; MetaNetX MNXR96093

54. L-aspartate oxidase (ASPO6), EC 1.4.3.16
   L-Aspartate + O2 -> Hydrogen peroxide + H+ + Iminoaspartate  (cytosol)
   Genes: WP_062594956.1
   Rhea 25876, 25877; KEGG R00481; MetaNetX MNXR96094

55. Chorismate pyruvate lyase (CHRPL), EC 4.1.3.40
   Chorismate -> 4-Hydroxybenzoate + Pyruvate  (cytosol)
   Rhea 16505, 16506; KEGG R01302; MetaNetX MNXR96711

56. 3,4-Dihydroxy-2-butanone-4-phosphate synthase (DB4PS), EC 4.1.99.12
   D-Ribulose 5-phosphate -> 3,4-dihydroxy-2-butanone 4-phosphate + Formate  (cytosol)
   Genes: WP_062594615.1
   KEGG R07281; MetaNetX MNXR97178

57. Riboflavin synthase (RBFSa), EC 2.5.1.78, 2.5.1.9
   4-(1-D-Ribitylamino)-5-aminouracil + 3,4-dihydroxy-2-butanone 4-phosphate -> 6,7-Dimethyl-8-(1-D-ribityl)lumazine + 2 H2O + Phosphate  (cytosol)
   Genes: WP_062592395.1 or WP_062596699.1 or WP_062596751.1
   KEGG R04457; MetaNetX MNXR97501

58. Riboflavin synthase (RBFSb), EC 2.5.1.9
   2 6,7-Dimethyl-8-(1-D-ribityl)lumazine -> 4-(1-D-Ribitylamino)-5-aminouracil + Riboflavin C17H20N4O6  (cytosol)
   Genes: WP_062592395.1 or WP_062596699.1 or WP_062596751.1
   Rhea 20772, 20773; KEGG R00066; MetaNetX MNXR103430

59. Riboflavin kinase (RBFK), EC 2.7.1.26
   ATP + Riboflavin C17H20N4O6 -> ADP + FMN C17H19N4O9P + H+  (cytosol)
   Genes: WP_062594548.1
   Rhea 14357, 14358; KEGG R00549; MetaNetX MNXR103429

60. FMN adenylyltransferase (FMNAT), EC 2.7.7.2
   ATP + FMN C17H19N4O9P + H+ -> FAD + Diphosphate  (cytosol)
   Genes: WP_062594548.1 or WP_062596438.1
   Rhea 17237, 17238; KEGG R00161; MetaNetX MNXR95501

61. FMN reductase (FMNRx), EC 1.5.1.-, 1.5.1.36, 1.5.1.39, 1.5.1.41, 1.5.1.42
   FMN C17H19N4O9P + H+ + NADH -> Reduced FMN + NAD+  (cytosol)
   Genes: WP_062594501.1 or WP_200943863.1
   Rhea 21620, 21621; KEGG R05705; MetaNetX MNXR99607

62. FMN reductase (FMNRx2), EC 1.5.1.-, 1.5.1.38, 1.5.1.39
   FMN C17H19N4O9P + H+ + NADPH -> Reduced FMN + NADP+  (cytosol)
   Genes: WP_062595829.1
   Rhea 21624, 21625; KEGG R05706; MetaNetX MNXR99597

63. 2,3-dihydroxybenzoylserine hydrolase (DHBSH)
   2,3-dihydroxybenzoylserine + H2O -> 2,3-Dihydroxybenzoate + L-Serine  (cytosol)
   MetaNetX MNXR97370

64. 2,3-dihydro-2,3-dihydroxybenzoate dehydrogenase (DHBD), EC 1.3.1.28
   2,3-Dihydro-2,3-dihydroxybenzoate + NAD+ <-> 2,3-Dihydroxybenzoate + H+ + NADH  (cytosol)
   Genes: WP_062594827.1 or WP_062594962.1
   Rhea 23824, 23825; KEGG R01505; MetaNetX MNXR97368

65. 1-Deoxy-D-xylulose kinase (DXYLK), EC 2.7.1
   ATP + 1-deoxy-D-xylulose -> ADP + 1-deoxy-D-xylulose 5-phosphate + H+  (cytosol)
   Genes: WP_062595913.1
   Rhea 27990, 27991; MetaNetX MNXR97832

66. Erythrose 4-phosphate dehydrogenase (E4PD), EC 1.2.1.72
   D-Erythrose 4-phosphate + H2O + NAD+ <-> 4-Phospho-D-erythronate + 2 H+ + NADH  (cytosol)
   Genes: WP_062595795.1
   Rhea 12056, 12057; KEGG R01825; MetaNetX MNXR97842

67. Erythronate 4-phosphate (4per) dehydrogenase (PERD), EC 1.1.1.290
   4-Phospho-D-erythronate + NAD+ <-> H+ + NADH + 2-Oxo-3-hydroxy-4-phosphobutanoate  (cytosol)
   Rhea 18829, 18830; KEGG R04210; MetaNetX MNXR102495

68. GDP diphosphokinase (GDPDPK), EC 2.7.6.5
   ATP + GDP -> AMP + H+ + Guanosine 3',5'-bis(diphosphate)  (cytosol)
   Genes: WP_062594759.1
   Rhea 28098, 28099; MetaNetX MNXR100088

69. Guanosine-3',5'-bis(diphosphate) 3'-diphosphatase (PPGPPDP), EC 3.1.7.2
   H2O + Guanosine 3',5'-bis(diphosphate) -> GDP + Diphosphate  (cytosol)
   Genes: WP_062594759.1
   Rhea 14253, 14254; KEGG R00336; MetaNetX MNXR103109

70. Glutathione hydralase (periplasmic) (GTHRDHpp), EC 3.4.19.13
   Reduced glutathione + H2O -> Cys Gly + L-Glutamate  (periplasm)
   Genes: WP_062595296.1
   Rhea 28807, 28808; KEGG R00494; MetaNetX MNXR100136

71. GTP cyclohydrolase I (GTPCI), EC 3.5.4.16
   GTP + H2O -> 2-Amino-4-hydroxy-6-(erythro-1,2,3-trihydroxypropyl)dihydropteridine triphosphate + Formate + H+  (cytosol)
   Genes: WP_062596542.1
   Rhea 17473, 17474; KEGG R00424; MetaNetX MNXR100453

72. Dihydroneopterin triphosphate pyrophosphatase (DNTPPA), EC 3.6.1.67
   2-Amino-4-hydroxy-6-(erythro-1,2,3-trihydroxypropyl)dihydropteridine triphosphate + H2O -> Dihydroneopterin monophosphate + H+ + Diphosphate  (cytosol)
   Genes: WP_062593660.1 or WP_062594811.1 or WP_062595648.1 or WP_082476930.1
   Rhea 25302, 25303; KEGG R04638; MetaNetX MNXR97680

73. Dihydroneopterin monophosphate dephosphorylase (DNMPPA), EC 3.6.1.-
   Dihydroneopterin monophosphate + H2O -> Dihydroneopterin + Phosphate  (cytosol)
   Genes: WP_062593660.1 or WP_082476930.1
   Rhea 25306, 25307; KEGG R04621; MetaNetX MNXR126238

74. Dihydroneopterin aldolase reversible (DHNPA2r), EC 4.1.2.25
   Dihydroneopterin <-> 6-hydroxymethyl dihydropterin + Glycolaldehyde  (cytosol)
   Genes: WP_062592938.1
   Rhea 10540, 10541; KEGG R03504; MetaNetX MNXR125603

75. 6-hydroxymethyl-dihydropterin pyrophosphokinase (HPPK2), EC 2.7.6.3
   6-hydroxymethyl dihydropterin + ATP -> 6-hydroxymethyl-dihydropterin pyrophosphate + AMP + H+  (cytosol)
   Genes: WP_062592939.1
   Rhea 11412, 11413; KEGG R03503; MetaNetX MNXR100694

76. GTP cyclohydrolase II (25drapp) (GTPCII2), EC 3.5.4.25
   GTP + 3 H2O -> 2,5-Diamino-6-(ribosylamino)-4-(3H)-pyrimidinone 5'-phosphate + Formate + 2 H+ + Diphosphate  (cytosol)
   Genes: WP_062594615.1
   Rhea 23704, 23705; KEGG R00425; MetaNetX MNXR100455

77. Diaminohydroxyphosphoribosylaminopryrimidine deaminase (25drapp) (DHPPDA2), EC 3.5.4.26
   2,5-Diamino-6-(ribosylamino)-4-(3H)-pyrimidinone 5'-phosphate + H2O + H+ -> 5-Amino-6-(5'-phosphoribosylamino)uracil + Ammonium  (cytosol)
   Genes: WP_062596128.1 or WP_082477392.1
   Rhea 21868, 21869; KEGG R03459; MetaNetX MNXR97435

78. 5-amino-6-(5-phosphoribosylamino)uracil reductase (APRAUR), EC 1.1.1.193
   5-Amino-6-(5'-phosphoribosylamino)uracil + H+ + NADPH -> 5-Amino-6-(5'-phosphoribitylamino)uracil + NADP+  (cytosol)
   Genes: WP_062596128.1 or WP_082477392.1
   Rhea 17845, 17846; KEGG R03458; MetaNetX MNXR95898

79. Pyrimidine phosphatase (PMDPHT), EC 3.1.3.-, 3.1.3.104
   5-Amino-6-(5'-phosphoribitylamino)uracil + H2O -> 4-(1-D-Ribitylamino)-5-aminouracil + Phosphate  (cytosol)
   Rhea 25197, 25198; KEGG R07280; MetaNetX MNXR96145

80. GTP diphosphokinase (GTPDPK), EC 2.7.6.5
   ATP + GTP -> AMP + Guanosine 3'-diphosphate 5'-triphosphate + H+  (cytosol)
   Genes: WP_062594759.1
   Rhea 22088, 22089; KEGG R00429; MetaNetX MNXR100457

81. Guanosine 3'-diphosphate 5'-triphosphate 3'-diphosphatase (GDPTPDP), EC 3.1.7.2
   Guanosine 3'-diphosphate 5'-triphosphate + H2O -> GTP + Diphosphate  (cytosol)
   Genes: WP_062594759.1
   Rhea 33055, 33056; MetaNetX MNXR100094

82. Hydroxyethylthiazole kinase (HETZK), EC 2.7.1.50
   4-Methyl-5-(2-hydroxyethyl)-thiazole + ATP -> 4-Methyl-5-(2-phosphoethyl)-thiazole + ADP + H+  (cytosol)
   Genes: WP_062591828.1
   Rhea 24212, 24213; KEGG R04448; MetaNetX MNXR100611

83. Hydroxymethylpyrimidine kinase (ATP) (HMPK1), EC 2.7.1.49
   4-Amino-5-hydroxymethyl-2-methylpyrimidine + ATP -> 4-Amino-2-methyl-5-phosphomethylpyrimidine + ADP + H+  (cytosol)
   Genes: WP_062591832.1 or WP_062593598.1
   MetaNetX MNXR143164

84. Phosphomethylpyrimidine kinase (PMPK), EC 2.7.4.7
   4-Amino-2-methyl-5-phosphomethylpyrimidine + ATP -> 2-Methyl-4-amino-5-hydroxymethylpyrimidine diphosphate + ADP  (cytosol)
   Genes: WP_062591832.1
   MetaNetX MNXR143305

85. Isochorismate synthase (ICHORS), EC 5.4.4.2
   Chorismate <-> Isochorismate  (cytosol)
   Rhea 18985, 18986; KEGG R01717; MetaNetX MNXR100784

86. Isochorismatase (ICHORT), EC 3.3.2.1
   H2O + Isochorismate -> 2,3-Dihydro-2,3-dihydroxybenzoate + Pyruvate  (cytosol)
   Genes: WP_062594328.1
   Rhea 11112, 11113; KEGG R03037; MetaNetX MNXR100785

87. 3-methyl-2-oxobutanoate hydroxymethyltransferase (MOHMT), EC 2.1.2.11
   3-Methyl-2-oxobutanoate + H2O + 5,10-Methylenetetrahydrofolate -> 2-Dehydropantoate + 5,6,7,8-Tetrahydrofolate  (cytosol)
   Genes: WP_062592491.1
   Rhea 11824, 11825; KEGG R01226; MetaNetX MNXR101702

88. 2-dehydropantoate 2-reductase (DPR), EC 1.1.1.169
   2-Dehydropantoate + H+ + NADPH -> NADP+ + (R)-Pantoate  (cytosol)
   Genes: WP_062592575.1 or WP_062594185.1
   Rhea 16233, 16234; KEGG R02472; MetaNetX MNXR97779

89. Pantothenate synthase (PANTS), EC 6.3.2.1
   Beta-Alanine + ATP + (R)-Pantoate -> AMP + H+ + (R)-Pantothenate + Diphosphate  (cytosol)
   Genes: WP_062592489.1
   Rhea 10912, 10913; KEGG R02473; MetaNetX MNXR102345

90. Pantothenate kinase (PNTK), EC 2.7.1.33
   ATP + (R)-Pantothenate -> D-4'-Phosphopantothenate + ADP + H+  (cytosol)
   Genes: WP_062593681.1
   Rhea 16373, 16374; KEGG R03018; MetaNetX MNXR103050

91. Phosphopantothenate-cysteine ligase (PPNCL2), EC 6.3.2.5
   D-4'-Phosphopantothenate + CTP + L-Cysteine -> N-((R)-4-Phosphopantothenoyl)-L-cysteine + CMP + H+ + Diphosphate  (cytosol)
   Genes: WP_062595479.1
   Rhea 19397, 19398; KEGG R04231; MetaNetX MNXR103119

92. Phosphopantothenoylcysteine decarboxylase (PPCDC), EC 4.1.1.36
   N-((R)-4-Phosphopantothenoyl)-L-cysteine + H+ -> CO2 + Pantetheine 4'-phosphate  (cytosol)
   Genes: WP_062595479.1
   Rhea 16793, 16794; KEGG R03269; MetaNetX MNXR103098

93. Pantetheine-phosphate adenylyltransferase (PTPATi), EC 2.7.7.3
   ATP + H+ + Pantetheine 4'-phosphate -> Dephospho-CoA + Diphosphate  (cytosol)
   Genes: WP_062593208.1
   Rhea 19801, 19802; KEGG R03035; MetaNetX MNXR95892

94. Dephospho-CoA kinase (DPCOAK), EC 2.7.1.24
   ATP + Dephospho-CoA -> ADP + CoA + H+  (cytosol)
   Genes: WP_062593550.1
   Rhea 18245, 18246; KEGG R00130; MetaNetX MNXR97762

95. NAD diphosphatase (NADDP), EC 3.6.1.22, 3.6.1.9
   H2O + NAD+ -> AMP + 2 H+ + NMN  (cytosol)
   Genes: WP_062592487.1 or WP_062595338.1
   Rhea 11800, 11801; KEGG R00103; MetaNetX MNXR101861

96. Nicotinamide-nucleotide adenylyltransferase (NMNAT), EC 2.7.7.1, 2.7.7.18
   ATP + H+ + NMN -> NAD+ + Diphosphate  (cytosol)
   Genes: WP_062593722.1
   Rhea 21360, 21361; KEGG R00137; MetaNetX MNXR95841

97. Nicotinamide-nucleotide amidase (NMNDA), EC 3.5.1.42
   H2O + NMN -> Ammonium + Nicotinate D-ribonucleotide  (cytosol)
   Genes: WP_062596511.1
   Rhea 12400, 12401; KEGG R02322; MetaNetX MNXR101969

98. NMN nucleosidase (NMNN), EC 3.2.2.14
   H2O + NMN -> H+ + Nicotinamide + Alpha-D-Ribose 5-phosphate  (cytosol)
   Genes: WP_062595248.1
   MetaNetX MNXR101971

99. Nicotinamidase (NNAM), EC 3.5.1.19
   H2O + Nicotinamide -> Nicotinate + Ammonium  (cytosol)
   Genes: WP_062592507.1 or WP_062593641.1
   Rhea 14545, 14546; KEGG R01268; MetaNetX MNXR101977

100. Nicotinic acid mononucleotide pyrophosphorylase (NAMNPP), EC 6.3.4.21
   ATP + H2O + Nicotinate + 5-Phospho-alpha-D-ribose 1-diphosphate -> ADP + Nicotinate D-ribonucleotide + Phosphate + Diphosphate  (cytosol)
   Genes: WP_062595303.1
   Rhea 36163, 36164; KEGG R01724; MetaNetX MNXR101909

101. NAD kinase (NADK), EC 2.7.1.23
   ATP + NAD+ -> ADP + H+ + NADP+  (cytosol)
   Genes: WP_062596595.1
   Rhea 18629, 18630; KEGG R00104; MetaNetX MNXR101882

102. NAD nucleosidase (NADN), EC 3.2.2.5, 3.2.2.6, 3.5.1.-
   H2O + NAD+ -> ADPribose + H+ + Nicotinamide  (cytosol)
   Rhea 16301, 16302; KEGG R00102; MetaNetX MNXR101888

103. Naphthoate synthase (NPHS), EC 4.1.3.36
   O-Succinylbenzoyl-CoA -> CoA + 1,4-Dihydroxy-2-naphthoate  (cytosol)
   Genes: WP_062594397.1
   Rhea 15525, 15526; KEGG R04150; MetaNetX MNXR102012

104. PNCDC, EC 4.1.1.30
   H+ + N-Pantothenoylcysteine -> CO2 + Pantetheine  (cytosol)
   Genes: WP_062593681.1
   Rhea 15077, 15078; KEGG R02972; MetaNetX MNXR103047

105. Porphobilinogen synthase (PPBNGS), EC 4.2.1.24
   2 5-Amino-4-oxopentanoate -> 2 H2O + H+ + Porphobilinogen  (cytosol)
   Genes: WP_062594897.1
   Rhea 24064, 24065; KEGG R00036; MetaNetX MNXR103095

106. Hydroxymethylbilane synthase (HMBS), EC 2.5.1.61, 4.3.1.8
   H2O + 4 Porphobilinogen -> Hydroxymethylbilane + 4 Ammonium  (cytosol)
   Rhea 13185, 13186; KEGG R00084; MetaNetX MNXR100658

107. Uroporphyrinogen-III synthase (UPP3S), EC 4.2.1.75
   Hydroxymethylbilane -> H2O + Uroporphyrinogen III  (cytosol)
   Genes: WP_062592708.1
   Rhea 18965, 18966; KEGG R03165; MetaNetX MNXR105139

108. Uroporphyrinogen methyltransferase (UPP3MT), EC 2.1.1.107
   2 S-Adenosyl-L-methionine + Uroporphyrinogen III -> 2 S-Adenosyl-L-homocysteine + Dihydrosirohydrochlorin + H+  (cytosol)
   Genes: WP_062592708.1 or WP_062592806.1 or WP_082477182.1
   Rhea 32459, 32460; KEGG R03194; MetaNetX MNXR105137

109. Sirohydrochlorin dehydrogenase (NAD) (SHCHD2), EC 1.3.1.76
   Dihydrosirohydrochlorin + NAD+ -> H+ + NADH + Sirohydrochlorin  (cytosol)
   Genes: WP_062592806.1 or WP_082477182.1
   Rhea 15613, 15614; KEGG R03947; MetaNetX MNXR104373

110. Sirohydrochlorin ferrochelatase (SHCHF), EC 4.99.1.4
   Fe2+ + Sirohydrochlorin -> 3 H+ + Siroheme  (cytosol)
   Genes: WP_062592708.1 or WP_062592806.1 or WP_082477182.1
   Rhea 24360, 24361; KEGG R02864; MetaNetX MNXR104375

111. Uroporphyrinogen decarboxylase (uroporphyrinogen III) (UPPDC1), EC 4.1.1.37
   4 H+ + Uroporphyrinogen III -> 4 CO2 + Coproporphyrinogen III  (cytosol)
   Genes: WP_062593560.1
   Rhea 19865, 19866; KEGG R03197; MetaNetX MNXR105140

112. Coproporphyrinogen oxidase (O2 required) (CPPPGO), EC 1.3.3.3
   Coproporphyrinogen III + 2 H+ + O2 -> 2 CO2 + 2 H2O + Protoporphyrinogen IX  (cytosol)
   Genes: WP_062593427.1
   Rhea 18257, 18258; KEGG R03220; MetaNetX MNXR96880

113. Protoporphyrinogen oxidase (aerobic) (PPPGO), EC 1.3.3.4
   1.5 O2 + Protoporphyrinogen IX -> 3 H2O + Protoporphyrin  (cytosol)
   Genes: WP_062593562.1 or WP_062595638.1 or WP_062596961.1
   MetaNetX MNXR103128

114. Ferrochelatase (FCLT), EC 4.99.1.1
   Fe2+ + Protoporphyrin -> 2 H+ + Protoheme  (cytosol)
   Genes: WP_062596009.1
   Rhea 22584, 22585; KEGG R00310; MetaNetX MNXR99471

115. Pyridoxal kinase (PYDXK), EC 2.7.1.35
   ATP + Pyridoxal -> ADP + H+ + Pyridoxal 5'-phosphate  (cytosol)
   Genes: WP_062593598.1
   Rhea 10224, 10225; KEGG R00174; MetaNetX MNXR103361

116. Pyridoxine kinase (PYDXNK), EC 2.7.1.35
   ATP + Pyridoxine -> ADP + H+ + Pyridoxine 5'-phosphate  (cytosol)
   Genes: WP_062593598.1
   Rhea 25108, 25109; KEGG R01909; MetaNetX MNXR103362